Cardiolipin Biosynthesis CL(15:0/15:1(11Z)/20:0/20:1(13Z)) (PW011599)

Organism: Saccharomyces cerevisiae S288C
Source: YMDB

Reactions of these enzymes among the pathway's metabolites
1. PA(15:0/15:1(11Z)) + Hydrogen Ion + Cytidine triphosphate => Pyrophosphate + CDP-DG(15:0/15:1(11Z)); enzyme: Phosphatidate cytidylyltransferase (CDS1), Phosphatidate cytidylyltransferase, mitochondrial (TAM41)
2. CDP-DG(15:0/15:1(11Z)) + Glycerol 3-phosphate => PGP(15:0/15:1(11Z)) + Hydrogen Ion + Cytidine monophosphate; enzyme: CDP-diacylglycerol--glycerol-3-phosphate 3-phosphatidyltransferase (PGS1)
3. PGP(15:0/15:1(11Z)) + Water => Phosphate + PG(15:0/15:1(11Z)); enzyme: Phosphatidylglycerophosphatase GEP4, mitochondrial (GEP4)
4. PG(15:0/15:1(11Z)) + CDP-DG(20:0/20:1(13Z)) => Cytidine monophosphate + Hydrogen Ion + CL(15:0/15:1(11Z)/20:0/20:1(13Z)); enzyme: Cardiolipin synthase (CRD1)
5. CL(15:0/15:1(11Z)/20:0/20:1(13Z)) => 1-MLCL(0:0/16:0/16:0/16:0); enzyme: Cld1p (N1P9W4)
6. 2-MLCL(16:0/16:0/16:0/0:0) => CL(15:0/15:1(11Z)/20:0/20:1(13Z)); enzyme: Taz1p (N1NWI7)

Proteins
Probable 1-acyl-sn-glycerol-3-phosphate acyltransferase (SLC1, YDL052C, P33333); Glycerol-3-phosphate O-acyltransferase 1 (GPT1, YBL011W, P32784); Glycerol-3-phosphate O-acyltransferase 2 (GPT2, YKR067W, P36148); Lysophospholipid acyltransferase (ALE1, YOR175C, Q08548); CDP-diacylglycerol--glycerol-3-phosphate 3-phosphatidyltransferase (PGS1, YCL004W, P25578); Phosphatidate cytidylyltransferase (CDS1, YBR029C, P38221); Cardiolipin synthase (CRD1, YDL142C, Q07560); Lipase 5 (TGL5, YOR081C, Q12043); Lipase 4 (TGL4, YKR089C, P36165); Phosphatidylglycerophosphatase GEP4, mitochondrial (GEP4, YHR100C, P38812); Taz1p (N1NWI7); Cld1p (N1P9W4); Mitochondrial distribution and morphology protein 35 (MDM35, YKL053C-A, O60200); Mitochondrial distribution and morphology protein 10 (MDM10, YAL010C, P18409); Maintenance of mitochondrial morphology protein 1 (MMM1, YLL006W, P41800); Mitochondrial distribution and morphology protein 34 (MDM34, YGL219C, P53083); Phosphatidate cytidylyltransferase, mitochondrial (TAM41, YGR046W, P53230); Protein UPS1, mitochondrial (UPS1, YLR193C, Q05776); Lysophosphatidic acid:oleoyl-CoA acyltransferase 1 (LOA1, YPR139C, Q06508); Mitochondrial distribution and morphology protein 12 (MDM12, YOL009C, Q92328)

Metabolites
Coenzyme A; Glycerol 3-phosphate; Pyrophosphate; LPA(16:0/0:0); Cytidine triphosphate; Palmityl-CoA; Dihydroxyacetone phosphate; Cytidine monophosphate; NADPH; NADP; hexadec-2-enoyl-CoA; palmitoyl-CoA; hydron; water; phosphate; PA(16:0/16:1(9Z)); CL(15:0/15:1(11Z)/20:0/20:1(13Z)); 1-MLCL(0:0/16:0/16:0/16:0); 2-MLCL(16:0/16:0/16:0/0:0); CDP-DG(15:0/15:1(11Z)); CDP-DG(20:0/20:1(13Z)); PA(15:0/15:1(11Z)); PGP(15:0/15:1(11Z)); PG(15:0/15:1(11Z)); Glycerone phosphate